One subsystem of output_orthofinder_from_IAI1 (PaulineGHG/aucomana), a genome-scale metabolic model of an organism or community that the file does not name: 13 reactions and 19 genes.

reaction | equation | compartment | EC | gene rule | PMID
malate dehydrogenase, (decarboxylating, NAD-requiring) (malic enzyme) | (S)-malate + NAD+ -> pyruvate + CO2 + NADH | cytosol | - | LF82_1254 | -
phosphoenolpyruvate synthase | H2O + ATP + pyruvate <-> 2 H+ + phosphate + phosphoenolpyruvate + AMP | cytosol | - | LF82_1709 | -
enolase | 2-phospho-D-glycerate <-> H2O + phosphoenolpyruvate | cytosol | - | (LF82_2028) or (LF82_0562) or (LF82_2027) | -
phosphoglycero mutase III, cofactor-independent | 2-phospho-D-glycerate <-> 3-phospho-D-glycerate | cytosol | - | (LF82_0917) or (LF82_0916) | -
phosphoglycerate kinase | 3-phospho-D-glycerate + ATP <-> 3-phospho-D-glyceroyl phosphate + ADP | cytosol | - | LF82_1630 | -
glyceraldehyde-3-phosphate dehydrogenase C | D-glyceraldehyde 3-phosphate + phosphate + NAD+ <-> H+ + 3-phospho-D-glyceroyl phosphate + NADH | cytosol | - | (LF82_0801) or (LF82_0802) | -
fructose-bisphosphate aldolase, class II | β-D-fructose 1,6-bisphosphate <-> glycerone phosphate + D-glyceraldehyde 3-phosphate | cytosol | - | (LF82_0623) or (LF82_0624) | -
triosephosphate isomerase | D-glyceraldehyde 3-phosphate <-> glycerone phosphate | cytosol | - | LF82_2292 | -
fructose 1,6-bisphosphatase II | β-D-fructose 1,6-bisphosphate + H2O -> phosphate + β-D-fructofuranose 6-phosphate | cytosol | - | (LF82_0874) or (LF82_0625) | -
glucosephosphate isomerase | D-glucopyranose 6-phosphate <-> β-D-fructofuranose 6-phosphate | cytosol | - | LF82_1629 | -
malate dehydrogenase, NAD(P)-binding | (S)-malate + NAD+ <-> oxaloacetate + NADH + H+ | cytosol | - | (LF82_1284) or (LF82_1254) | -
phosphoenolpyruvate carboxykinase | oxaloacetate + ATP -> phosphoenolpyruvate + ADP + CO2 | cytosol | - | LF82_1601 | -
putative fused malic enzyme oxidoreductase; putative phosphotransacetylase | (S)-malate + NADP+ -> pyruvate + CO2 + NADPH | cytosol | - | LF82_1255 | -

Genes: LF82_1254, LF82_2028, LF82_0562, LF82_2027, LF82_0917, LF82_0916, LF82_0623, LF82_0624, LF82_0874, LF82_0625, LF82_0801, LF82_0802, LF82_1284, LF82_1255, LF82_1601, LF82_1709, LF82_1629, LF82_1630, LF82_2292

Subsystem: gluconeogenesis I